AGORA2 Streptococcus agalactiae str Gottschalk 1003A: Aminosugar metabolism
Organism: Streptococcus agalactiae str Gottschalk 1003A
18 reactions and 26 genes.

1. Hexosaminidase (AHEXASE3), EC 3.2.1.52
   N,N-diacetylchitobiose + H2O <-> 2 N-acetyl-D-glucosamine  (cytosol)
   Genes: SAG0194_RS120155
   MetaNetX MNXR5635

2. N-Acetylglucosamine Kinase (ACGAMK), EC 2.7.1.59
   N-acetyl-D-glucosamine + ATP -> N-acetyl-D-glucosamine 6-phosphate(2-) + ADP + H+  (cytosol)
   Rhea 17420; KEGG R01201; MetaNetX MNXR95249

3. Phosphoacetylglucosamine Mutase (ACGAMPM), EC 5.4.2.3
   N-acetyl-D-glucosamine 6-phosphate(2-) <-> N-Acetyl-D-glucosamine 1-phosphate  (cytosol)
   Genes: QOR44_RS05900 or SAG0194_RS117700 or SAG0194_RS118725 or WP_000374854.1
   MetaNetX MNXR95250

4. UDP-N-Acetylglucosamine Diphosphorylase (UAGDP), EC 2.7.7.23
   N-Acetyl-D-glucosamine 1-phosphate + H+ + UTP -> Diphosphate + UDP-N-acetyl-alpha-D-glucosamine(2-)  (cytosol)
   Genes: 1154888.3.877_5_4.peg
   MetaNetX MNXR105033

5. UDP-N-acetylglucosamine 2-epimerase (UAG2E), EC 5.1.3.14
   UDP-N-acetyl-alpha-D-glucosamine(2-) <-> UDP-N-acetyl-D-mannosamine  (cytosol)
   Genes: SAG0194_RS118825 or WP_000717640.1
   MetaNetX MNXR55976

6. beta-1,4-N-acetylmannosaminyltransferase (UACMAMAT), EC 2.4.1.187
   UDP-N-acetyl-D-mannosamine + Undecaprenyl diphospho N-acetyl-glucosamine <-> N-Acetyl-beta-D-mannosaminyl-1,4-N-acetyl-D- glucosaminyldiphosphoundecaprenol + H+ + UDP  (cytosol)
   MetaNetX MNXR71097

7. UDP-N-acetyl-D-glucosamine 2-epimerase (Hydrolysis) (UAG2EMA), EC 3.2.1.183, 5.1.3.14, 5.1.3.7
   H2O + UDP-N-acetyl-alpha-D-glucosamine(2-) <-> N-acetyl-D-mannosamine + H+ + UDP  (cytosol)
   Genes: WP_000717640.1 or SAG0194_RS118825
   KEGG R00414; MetaNetX MNXR105025

8. N-acetylneuraminate synthase (ACNAMS), EC 2.5.1.56, 4.1.3.19
   N-acetyl-D-mannosamine + H2O + Phosphoenolpyruvate -> N-acetylneuraminate + phosphate  (cytosol)
   Genes: SAG0194_RS118820 or WP_000262516.1
   MetaNetX MNXR26433

9. N-Acetylneuraminate lyase (ACNML), EC 4.1.3.3
   N-acetylneuraminate -> N-acetyl-D-mannosamine + Pyruvate  (cytosol)
   Genes: (SAG0194_RS112440 or WP_000654092.1) or (SAG0194_RS112440 or WP_000654092.1)
   Rhea 23299; KEGG R01811; MetaNetX MNXR95296

10. N-Acetyl-D-Mannosamine Kinase (AMANK), EC 2.7.1.60
   N-acetyl-D-mannosamine + ATP -> N-acetyl-D-mannosamine 6-phosphate(2-) + ADP + H+  (cytosol)
   Genes: SAG0194_RS112435
   Rhea 25256; KEGG R02705; MetaNetX MNXR95805

11. N-acetylmannosamine 6-phosphate epimerase (AMANAPEr), EC 5.1.3.9
   N-acetyl-D-mannosamine 6-phosphate(2-) <-> N-acetyl-D-glucosamine 6-phosphate(2-)  (cytosol)
   Genes: WP_001120330.1 or SAG0194_RS112470
   MetaNetX MNXR81674

12. N-Acetylglucosamine-6-Phosphate Deacetylase (AGDC), EC 3.5.1.25
   N-acetyl-D-glucosamine 6-phosphate(2-) + H2O -> Acetate + D-Glucosamine 6-phosphate  (cytosol)
   Genes: SAG0194_RS118355 or nagA
   Rhea 22939; KEGG R02059; MetaNetX MNXR95528

13. Glucosamine-6-Phosphate Deaminase (G6PDA), EC 3.5.99.6
   D-Glucosamine 6-phosphate + H2O -> D-Fructose 6-phosphate + Ammonium  (cytosol)
   Genes: SAG0194_RS120615 or WP_001263956.1
   Rhea 12175; KEGG R00765; MetaNetX MNXR99905

14. Glutamine-Fructose-6-Phosphate Transaminase (GF6PTA), EC 2.6.1.16
   D-Fructose 6-phosphate + L-glutamine -> D-Glucosamine 6-phosphate + L-glutamate  (cytosol)
   Genes: 1154888.3.115.peg
   MetaNetX MNXR100107

15. CMP Sialic Acid Synthase (CMPSAS), EC 2.7.7.43
   N-acetylneuraminate + CTP -> CMP-N-acetyl-beta-neuraminate(2-) + Diphosphate  (cytosol)
   Genes: SAG0194_RS118835
   MetaNetX MNXR68555

16. UDP-N-Acetylglucosamine 4-Epimerase (UAG4E), EC 5.1.3.7
   UDP-N-acetyl-alpha-D-glucosamine(2-) <-> UDP-N-acetyl-D-galactosamine(2-)  (cytosol)
   Genes: SAG0194_RS119430
   MetaNetX MNXR55978

17. UDP-N-acetylglucosamine 1-carboxyvinyltransferase (EC 2.5.1.7) (UAGCVT_r)
   Phosphoenolpyruvate + UDP-N-acetyl-alpha-D-glucosamine(2-) <-> phosphate + UDP-N-acetyl-3-O-(1-carboxyvinyl)-D-glucosamine  (cytosol)
   Genes: SAG0194_RS120815 or SAG0194_RS120930 or WP_001226242.1 or murA
   MetaNetX MNXR55980

18. UDPglucosamine 4-epimerase (G4E)
   UDP-glucosamine <-> UDP-galactosamine  (cytosol)
   Genes: SAG0194_RS119430